One subsystem of SRR9222021.asm1 (Gibbons-Lab/2021_microbiome_course_data), a genome-scale metabolic model of an organism or community that the file does not name: 5 reactions and 3 genes.
The model file names no subsystems; reactions are grouped by the subsystem or pathway that their identifiers have in BiGG, VMH, KEGG or MetaCyc, so a group may be only a fragment of its pathway.

reaction | equation | compartment | EC | gene rule | PMID
CT6PT | CTP + D-Tagatose 6-phosphate → CDP + H+ + D-Tagatose 1,6-biphosphate | cytosol | - | k141_116_100 | -
Aldose 1-epimerase (galactose) | Beta D-Galactose → D-Galactose | cytosol | 5.1.3.3 | k141_116_91 | -
Galactose 1 phosphate uridylyltransferase | Alpha-D-Galactose 1-phosphate + H+ + UTP ⇌ Diphosphate + UDPgalactose | cytosol | 2.7.7.10, 2.7.7.64 | - | -
Raffinose galactohydrolase | H2O + Raffinose → D-Galactose + Sucrose | cytosol | 3.2.1.22 | k141_65_21 | -
UT6PT | D-Tagatose 6-phosphate + UTP → H+ + D-Tagatose 1,6-biphosphate + UDP | cytosol | - | k141_116_100 | -

Subsystem: Galactose metabolism